Pyruvate metabolism in Streptococcus pneumoniae G54
Subsystem of AGORA2 Streptococcus pneumoniae G54, a genome-scale metabolic model of Streptococcus pneumoniae G54, version 2.01. It holds 17 reactions and 21 genes.

1. acetate kinase, EC 2.7.2.1
   Acetate + ATP <-> Acetyl phosphate + ADP  (cytosol)
   Genes: g.1878.peg.1428
   MetaNetX MNXR390

2. phosphotransacetylase, EC 2.3.1.8
   Acetyl-CoA + phosphate <-> Acetyl phosphate + CoA  (cytosol)
   Genes: g.1878.peg.254
   MetaNetX MNXR4502

3. alcohol dehydrogenase (glycerol), EC 1.1.1.1
   D-Glyceraldehyde + H+ + NADH <-> Glycerol + NAD+  (cytosol)
   Genes: g.1878.peg.597 or g.1878.peg.421 or g.1878.peg.1093 or g.1878.peg.1371
   MetaNetX MNXR68334

4. Lactaldehyde Dehydrogenase, EC 1.2.1.22
   H2O + (S)-lactaldehyde + NAD+ -> 2 H+ + L-lactate + NADH  (cytosol)
   Genes: g.1878.peg.1831
   Rhea 14280; KEGG R01446; MetaNetX MNXR101018

5. S lactate acetaldehyde lyase formate forming
   L-lactate -> Acetaldehyde + Formate  (cytosol)
   Genes: g.1878.peg.2194

6. acetaldehyde dehydrogenase (acetylating), EC 1.2.1.10
   Acetaldehyde + CoA + NAD+ <-> Acetyl-CoA + H+ + NADH  (cytosol)
   Genes: g.1878.peg.1371
   MetaNetX MNXR353

7. Acetyl-CoA:carbon-dioxide ligase (ADP-forming), EC 6.4.1.2
   Acetyl-CoA + Carboxybiotin-carboxyl-carrier protein -> Holocarboxylase (biotin covalent bound to Lys residue of apoC) + Malonyl-CoA  (cytosol)
   Genes: g.1878.peg.1704 and g.1878.peg.1541
   MetaNetX MNXR48676

8. L-Lactate dehydrogenase, irreversible
   2 Ferricytochrome c + L-lactate -> 2 Ferrocytochrome C + 2 H+ + Pyruvate  (cytosol)
   Genes: g.1878.peg.464

9. pyruvate formate lyase, EC 2.3.1.54
   CoA + Pyruvate -> Acetyl-CoA + Formate  (cytosol)
   Genes: (g.1878.peg.1773 or g.1878.peg.1727) or (g.1878.peg.1990 or g.1878.peg.1288)
   MetaNetX MNXR4175

10. pyruvate oxidase, EC 1.2.3.3
   H+ + O2 + phosphate + Pyruvate -> Acetyl phosphate + CO2 + Hydrogen peroxide  (cytosol)
   Genes: g.1878.peg.1793
   MetaNetX MNXR4372

11. L-Lactate dehydrogenase (ubiquinone), EC 1.1.2.3
   L-lactate + Ubiquinone-8 -> Pyruvate + Ubiquinol-8  (cytosol)
   Genes: g.1878.peg.464
   MetaNetX MNXR55668

12. L-Lactate dehydrogenase (menaquinone), EC 1.1.2.3
   L-lactate + Menaquinone 8 -> Menaquinol 8 + Pyruvate  (cytosol)
   Genes: g.1878.peg.464
   MetaNetX MNXR69304

13. phosphoenolpyruvate carboxylase, reversible, EC 4.1.1.31
   H+ + Oxaloacetate + phosphate <-> CO2 + H2O + Phosphoenolpyruvate  (cytosol)
   Genes: g.1878.peg.335
   MetaNetX MNXR4381

14. Dihydroxyacetone phosphotransferase, EC 2.7.1.121
   glycerone + Phosphoenolpyruvate -> Dihydroxyacetone phosphate + Pyruvate  (cytosol)
   Genes: g.1878.peg.137 or g.1878.peg.137
   MetaNetX MNXR1539

15. Pyrophosphate:acetate phosphotransferase
   Acetate + Diphosphate -> Acetyl phosphate + phosphate  (cytosol)
   Genes: g.1878.peg.1551
   MetaNetX MNXR8294

16. Hydroxyacylglutathione Hydrolase, EC 3.1.2.6
   H2O + (R)-S-lactoylglutathionate(1-) -> Reduced glutathione + H+ + D-lactate  (cytosol)
   Genes: g.1878.peg.571
   Rhea 25248; KEGG R01736; MetaNetX MNXR100353

17. Lactoylglutathione Lyase, EC 4.4.1.5
   Reduced glutathione + methylglyoxal -> (R)-S-lactoylglutathionate(1-)  (cytosol)
   Genes: g.1878.peg.2188
   Rhea 19072; KEGG R02530; MetaNetX MNXR100355

Genes: g.1878.peg.1371, g.1878.peg.1704, g.1878.peg.1541, g.1878.peg.1428, g.1878.peg.597, g.1878.peg.421, g.1878.peg.1093, g.1878.peg.137, g.1878.peg.571, g.1878.peg.2194, g.1878.peg.1831, g.1878.peg.2188, g.1878.peg.464, g.1878.peg.1773, g.1878.peg.1727, g.1878.peg.1990, g.1878.peg.1288, g.1878.peg.335, g.1878.peg.1551, g.1878.peg.254, g.1878.peg.1793